One subsystem of GCF_009874055.1 (pascalaldo/bigg_models_data), a genome-scale metabolic model of an organism or community that the file does not name: 10 reactions and 7 genes.
The model file names no subsystems; reactions are grouped by the subsystem or pathway that their identifiers have in BiGG, VMH, KEGG or MetaCyc, so a group may be only a fragment of its pathway.

1. CELBt2
   Cellobiose [extracellular space] + H+ [extracellular space] => Cellobiose [cytosol] + H+ [cytosol]
   Genes: CLOINNGCF_009874055_19215

2. Chorismate transport inout via proton symport
   Chorismate [extracellular space] + H+ [extracellular space] => Chorismate [cytosol] + H+ [cytosol]

3. GALt2_3
   Beta D-Galactose [extracellular space] + H+ [extracellular space] => Beta D-Galactose [cytosol] + H+ [cytosol]
   Genes: CLOINNGCF_009874055_19215

4. GLCAt2
   Alpha D-glucose [extracellular space] + H+ [extracellular space] => Alpha D-glucose [cytosol] + H+ [cytosol]
   Genes: CLOINNGCF_009874055_19215

5. MALt3r
   H+ [extracellular space] + L-Malate [cytosol] => H+ [cytosol] + L-Malate [extracellular space]
   Genes: CLOINNGCF_009874055_18430 or CLOINNGCF_009874055_18490

6. NAt6
   H+ [extracellular space] + Sodium [extracellular space] => H+ [cytosol] + Sodium [cytosol]
   Genes: CLOINNGCF_009874055_15815

7. D sorbitol transport in via proton symport
   H+ [extracellular space] + D-Sorbitol [extracellular space] => H+ [cytosol] + D-Sorbitol [cytosol]
   Genes: CLOINNGCF_009874055_19215

8. XANt3
   Uracil [extracellular space] + Xanthine [extracellular space] => Uracil [cytosol] + Xanthine [cytosol]
   Genes: CLOINNGCF_009874055_17300

9. Major Facilitator(MFS) TCDB:2.A.18.6.3
   L-Aspartate [extracellular space] + Sodium [extracellular space] => L-Aspartate [cytosol] + Sodium [cytosol]
   Genes: CLOINNGCF_009874055_20095

10. Major Facilitator(MFS) TCDB:2.A.1.14.6
   Sodium [extracellular space] + Phosphate [extracellular space] => Sodium [cytosol] + Phosphate [cytosol]
   Genes: CLOINNGCF_009874055_20830

Subsystem: Secondary transporters